Cofactor and Prosthetic Group Biosynthesis in an organism or community that the file does not name
Subsystem of SRR9220731.asm1 (Gibbons-Lab/2021_microbiome_course_data), a genome-scale metabolic model of an organism or community that the file does not name. It holds 103 reactions and 69 genes.
The model file names no subsystems; reactions are grouped by the subsystem or pathway that their identifiers have in BiGG, VMH, KEGG or MetaCyc, so a group may be only a fragment of its pathway.

1. 4-amino-4-deoxychorismate synthase (ADCS), EC 2.6.1.85
   Chorismate + L-Glutamine -> 4-amino-4-deoxychorismate + L-Glutamate  (cytosol)
   Genes: k141_30_20 or k141_8_15 or (k141_30_20 and k141_8_15)

2. 4-aminobenzoate synthase (ADCL), EC 4.1.3.38
   4-amino-4-deoxychorismate -> 4-Aminobenzoate + H+ + Pyruvate  (cytosol)
   Genes: k141_30_20

3. Dihydropteroate synthase (DHPS2), EC 2.5.1.15
   4-Aminobenzoate + 6-hydroxymethyl-dihydropterin pyrophosphate -> Dihydropteroate + Diphosphate  (cytosol)
   Genes: k141_55_3

4. Dihydrofolate synthase (DHFS), EC 6.3.2.12, 6.3.2.17
   ATP + Dihydropteroate + L-Glutamate -> ADP + 7,8-Dihydrofolate + H+ + Phosphate  (cytosol)
   Genes: k141_28_18

5. Dihydrofolate reductase (DHFR), EC 1.5.1.3
   7,8-Dihydrofolate + H+ + NADPH <-> NADP+ + 5,6,7,8-Tetrahydrofolate  (cytosol)
   Genes: k141_23_122 or k141_23_123 or k141_55_3

6. 1-deoxy-D-xylulose 5-phosphate synthase (DXPS), EC 2.2.1.7
   Glyceraldehyde 3-phosphate + H+ + Pyruvate -> CO2 + 1-deoxy-D-xylulose 5-phosphate  (cytosol)
   Genes: k141_64_139

7. 1-deoxy-D-xylulose reductoisomerase (DXPRIi), EC 1.1.1.267
   1-deoxy-D-xylulose 5-phosphate + H+ + NADPH -> 2-C-methyl-D-erythritol 4-phosphate + NADP+  (cytosol)
   Genes: k141_44_33

8. 2-C-methyl-D-erythritol 4-phosphate cytidylyltransferase (MEPCT), EC 2.7.7.60
   2-C-methyl-D-erythritol 4-phosphate + CTP + H+ -> 4-(cytidine 5'-diphospho)-2-C-methyl-D-erythritol + Diphosphate  (cytosol)
   Genes: k141_65_103

9. 4-(cytidine 5'-diphospho)-2-C-methyl-D-erythritol kinase (CDPMEK), EC 2.7.1.148
   4-(cytidine 5'-diphospho)-2-C-methyl-D-erythritol + ATP -> 2-phospho-4-(cytidine 5'-diphospho)-2-C-methyl-D-erythritol + ADP + H+  (cytosol)
   Genes: k141_66_17

10. 2-C-methyl-D-erythritol 2,4-cyclodiphosphate synthase (MECDPS), EC 4.6.1.12
   2-phospho-4-(cytidine 5'-diphospho)-2-C-methyl-D-erythritol -> 2-C-methyl-D-erythritol 2,4-cyclodiphosphate + CMP  (cytosol)
   Genes: k141_64_2

11. 2C-methyl-D-erythritol 2,4 cyclodiphosphate dehydratase (MECDPDH2)
   2-C-methyl-D-erythritol 2,4-cyclodiphosphate + NADH -> 1-hydroxy-2-methyl-2-(E)-butenyl 4-diphosphate + H2O + NAD+  (cytosol)
   Genes: k141_44_32

12. 1-hydroxy-2-methyl-2-(E)-butenyl 4-diphosphate reductase (dmpp) (DMPPS), EC 1.17.1.2
   1-hydroxy-2-methyl-2-(E)-butenyl 4-diphosphate + H+ + NADH -> Dimethylallyl diphosphate + H2O + NAD+  (cytosol)
   Genes: k141_28_26 or k141_3_22

13. Dimethylallyltranstransferase (DMATT), EC 2.5.1.1
   Dimethylallyl diphosphate + Isopentenyl diphosphate -> Geranyl diphosphate + Diphosphate  (cytosol)
   Genes: k141_15_34

14. Geranyltranstransferase (GRTT), EC 2.5.1.10
   Geranyl diphosphate + Isopentenyl diphosphate -> Farnesyl diphosphate + Diphosphate  (cytosol)
   Genes: k141_15_34 or k141_44_29

15. Octaprenyl pyrophosphate synthase (OCTDPS), EC 2.5.1.90
   Farnesyl diphosphate + 5 Isopentenyl diphosphate -> All-trans-Octaprenyl diphosphate + 5 Diphosphate  (cytosol)
   Genes: k141_15_34

16. 1,4-dihydroxy-2-naphthoate octaprenyltransferase (DHNAOT)
   1,4-Dihydroxy-2-naphthoate + All-trans-Octaprenyl diphosphate -> 2-Demethylmenaquinone 8 + CO2 + H+ + Diphosphate  (cytosol)
   Genes: k141_23_111

17. S-adenosylmethione:2-demethylmenaquinone methyltransferase (AMMQT8_2)
   2-Demethylmenaquinone 8 + S-Adenosyl-L-methionine -> S-Adenosyl-L-homocysteine + H+ + Menaquinone 8  (cytosol)

18. L-aspartate oxidase (ASPO4)
   L-Aspartate + Menaquinone 8 -> H+ + Iminoaspartate + Menaquinol 8  (cytosol)
   Genes: k141_28_41

19. Quinolinate synthase (QULNS), EC 2.5.1.72
   Dihydroxyacetone phosphate + Iminoaspartate -> 2 H2O + Phosphate + Quinolinate  (cytosol)
   Genes: k141_28_40

20. Nicotinate-nucleotide diphosphorylase (carboxylating) (NNDPR), EC 2.4.2.19
   2 H+ + 5-Phospho-alpha-D-ribose 1-diphosphate + Quinolinate -> CO2 + Nicotinate D-ribonucleotide + Diphosphate  (cytosol)
   Genes: k141_28_42

21. 1,4-dihydroxy-2-naphthoate octaprenyltransferase (DHNAOT4), EC 2.5.1.74
   1,4-Dihydroxy-2-naphthoate + H+ + All-trans-Octaprenyl diphosphate -> 2-Demethylmenaquinol 8 + CO2 + Diphosphate  (cytosol)
   Genes: k141_23_111

22. Hydroxybenzoate octaprenyltransferase (HBZOPT), EC 2.5.1.39
   4-Hydroxybenzoate + All-trans-Octaprenyl diphosphate -> 3-Octaprenyl-4-hydroxybenzoate + Diphosphate  (cytosol)

23. Octaprenyl-hydroxybenzoate decarboxylase (OPHBDC), EC 4.1.1.98
   3-Octaprenyl-4-hydroxybenzoate + H+ -> 2-Octaprenylphenol + CO2  (cytosol)

24. 2-Octaprenylphenol hydroxylase (OPHHX)
   2-Octaprenylphenol + 0.5 O2 -> 2-Octaprenyl-6-hydroxyphenol  (cytosol)
   Genes: k141_40_103

25. Undecaprenyl diphosphate synthase (UDCPDPS), EC 2.5.1.31
   Farnesyl diphosphate + 8 Isopentenyl diphosphate + H+ -> 8 Diphosphate + Undecaprenyl diphosphate  (cytosol)
   Genes: k141_44_29

26. 1-hydroxy-2-methyl-2-(E)-butenyl 4-diphosphate reductase (ipdp) (IPDPS), EC 1.17.1.2
   1-hydroxy-2-methyl-2-(E)-butenyl 4-diphosphate + H+ + NADH -> H2O + Isopentenyl diphosphate + NAD+  (cytosol)
   Genes: k141_28_26 or k141_3_22

27. Thiazole phosphate synthesis (THZPSN)
   ATP + L-Cysteine + 1-deoxy-D-xylulose 5-phosphate + L-Tyrosine -> 4-Hydroxy-benzyl alcohol + 4-Methyl-5-(2-phosphoethyl)-thiazole + L-Alanine + AMP + CO2 + H2O + H+ + Diphosphate  (cytosol)
   Genes: k141_28_43 or k141_64_61 or k141_64_62 or (k141_28_43 and k141_64_61) or (k141_28_43 and k141_64_62) or (k141_64_61 and k141_64_62) or (k141_28_43 and k141_64_61 and k141_64_62)

28. Thiamine-phosphate diphosphorylase (TMPPP), EC 2.5.1.3
   2-Methyl-4-amino-5-hydroxymethylpyrimidine diphosphate + 4-Methyl-5-(2-phosphoethyl)-thiazole + H+ -> Diphosphate + Thiamin monophosphate  (cytosol)
   Genes: k141_44_16 or k141_44_18

29. Thiamine-phosphate kinase (TMPK), EC 2.7.4.16
   ATP + Thiamin monophosphate -> ADP + Thiamine diphosphate  (cytosol)

30. Thiamin pyrophosphatase (TDP), EC 3.6.1.-, 3.6.1.15
   H2O + Thiamine diphosphate -> H+ + Phosphate + Thiamin monophosphate  (cytosol)
   Genes: k141_65_144

31. Alanine transaminase (ALATA_L2)
   L-Alanine + Pyridoxal 5'-phosphate -> Pyridoxamine 5'-phosphate + Pyruvate  (cytosol)
   Genes: k141_64_37

32. Hypothetical enyme (HYPOE), EC 3.1.3.74
   H2O + Pyridoxamine 5'-phosphate -> Phosphate + Pyridoxamine  (cytosol)

33. Pyridoxamine kinase (PYDAMK), EC 2.7.1.35
   ATP + Pyridoxamine -> ADP + H+ + Pyridoxamine 5'-phosphate  (cytosol)
   Genes: k141_36_32

34. Glutamyl-tRNA synthetase (GLUTRS), EC 6.1.1.17, 6.1.1.24
   ATP + L-Glutamate + TRNA (Glu) -> AMP + L-Glutamyl-tRNA(Glu) + Diphosphate  (cytosol)
   Genes: k141_40_71

35. Glutamyl-tRNA reductase (GLUTRR), EC 1.2.1.70
   L-Glutamyl-tRNA(Glu) + H+ + NADPH -> L-Glutamate 1-semialdehyde + NADP+ + TRNA (Glu)  (cytosol)

36. Glutamate-1-semialdehyde aminotransferase (G1SAT), EC 5.4.3.8
   L-Glutamate 1-semialdehyde <-> 5-Amino-4-oxopentanoate  (cytosol)
   Genes: k141_49_27

37. Porphobilinogen synthase (PPBNGS), EC 4.2.1.24
   2 5-Amino-4-oxopentanoate -> 2 H2O + H+ + Porphobilinogen  (cytosol)

38. Hydroxymethylbilane synthase (HMBS), EC 2.5.1.61, 4.3.1.8
   H2O + 4 Porphobilinogen -> Hydroxymethylbilane + 4 Ammonium  (cytosol)

39. Uroporphyrinogen-III synthase (UPP3S), EC 4.2.1.75
   Hydroxymethylbilane -> H2O + Uroporphyrinogen III  (cytosol)

40. Uroporphyrinogen decarboxylase (uroporphyrinogen III) (UPPDC1), EC 4.1.1.37
   4 H+ + Uroporphyrinogen III -> 4 CO2 + Coproporphyrinogen III  (cytosol)

41. Coproporphyrinogen oxidase (O2 required) (CPPPGO), EC 1.3.3.3
   Coproporphyrinogen III + 2 H+ + O2 -> 2 CO2 + 2 H2O + Protoporphyrinogen IX  (cytosol)
   Genes: k141_53_57

42. Protoporphyrinogen oxidase (aerobic) (PPPGO), EC 1.3.3.4
   1.5 O2 + Protoporphyrinogen IX -> 3 H2O + Protoporphyrin  (cytosol)

43. Ferrochelatase (FCLT), EC 4.99.1.1
   Fe2+ + Protoporphyrin -> 2 H+ + Protoheme  (cytosol)

44. Oxygen Independent coproporphyrinogen-III oxidase (CPPPGO2), EC 1.3.98.3, 1.3.99.22
   2 S-Adenosyl-L-methionine + Coproporphyrinogen III -> 2 CO2 + 2 5'-Deoxyadenosine + 2 L-Methionine + Protoporphyrinogen IX  (cytosol)
   Genes: k141_53_57

45. 5'-deoxyadenosine nuclosidase (5DOAN)
   5'-Deoxyadenosine + H2O -> 5'-deoxyribose + Adenine  (cytosol)
   Genes: k141_65_109

46. Pyridoxal 5-phosphate synthase (PYDXS), EC 4.3.3.6
   Glyceraldehyde 3-phosphate + L-Glutamine + D-Ribulose 5-phosphate <-> L-Glutamate + 3 H2O + H+ + Phosphate + Pyridoxal 5'-phosphate  (cytosol)
   Genes: k141_64_152 or (k141_64_151 and k141_64_152)

47. D-alanine transaminase (ALATA_D2)
   D-Alanine + Pyridoxal 5'-phosphate -> Pyridoxamine 5'-phosphate + Pyruvate  (cytosol)
   Genes: k141_64_37

48. 4-amino-2-methyl-5-phosphomethylpyrimidine synthetase (AMPMS2)
   5-amino-1-(5-phospho-D-ribosyl)imidazole + H2O + NAD+ -> 4-Amino-2-methyl-5-phosphomethylpyrimidine + 2 Formate + 3 H+ + NADH  (cytosol)
   Genes: k141_44_16

49. Phosphomethylpyrimidine kinase (PMPK), EC 2.7.4.7
   4-Amino-2-methyl-5-phosphomethylpyrimidine + ATP -> 2-Methyl-4-amino-5-hydroxymethylpyrimidine diphosphate + ADP  (cytosol)
   Genes: k141_36_32 or k141_44_18

50. 5-amino-6-(5-phosphoribosylamino)uracil reductase (APRAUR), EC 1.1.1.193
   5-Amino-6-(5'-phosphoribosylamino)uracil + H+ + NADPH -> 5-Amino-6-(5'-phosphoribitylamino)uracil + NADP+  (cytosol)
   Genes: k141_19_6

51. Pyrimidine phosphatase (PMDPHT), EC 3.1.3.-, 3.1.3.104
   5-Amino-6-(5'-phosphoribitylamino)uracil + H2O -> 4-(1-D-Ribitylamino)-5-aminouracil + Phosphate  (cytosol)

52. Riboflavin synthase (RBFSa), EC 2.5.1.78, 2.5.1.9
   4-(1-D-Ribitylamino)-5-aminouracil + 3,4-dihydroxy-2-butanone 4-phosphate -> 6,7-Dimethyl-8-(1-D-ribityl)lumazine + 2 H2O + Phosphate  (cytosol)

53. Riboflavin synthase (RBFSb), EC 2.5.1.9
   2 6,7-Dimethyl-8-(1-D-ribityl)lumazine -> 4-(1-D-Ribitylamino)-5-aminouracil + Riboflavin C17H20N4O6  (cytosol)

54. Riboflavin kinase (RBFK), EC 2.7.1.26
   ATP + Riboflavin C17H20N4O6 -> ADP + FMN C17H19N4O9P + H+  (cytosol)
   Genes: k141_23_78

55. FMN adenylyltransferase (FMNAT), EC 2.7.7.2
   ATP + FMN C17H19N4O9P + H+ -> FAD + Diphosphate  (cytosol)
   Genes: k141_23_78

56. L-aspartate oxidase (ASPO3)
   L-Aspartate + Ubiquinone-8 -> H+ + Iminoaspartate + Ubiquinol-8  (cytosol)
   Genes: k141_28_41

57. L-aspartate oxidase (ASPO5), EC 1.5.99
   L-Aspartate + Fumarate -> H+ + Iminoaspartate + Succinate  (cytosol)
   Genes: k141_28_41

58. L-aspartate oxidase (ASPO6), EC 1.4.3.16
   L-Aspartate + O2 -> Hydrogen peroxide + H+ + Iminoaspartate  (cytosol)
   Genes: k141_28_41

59. 3,4-Dihydroxy-2-butanone-4-phosphate synthase (DB4PS), EC 4.1.99.12
   D-Ribulose 5-phosphate -> 3,4-dihydroxy-2-butanone 4-phosphate + Formate  (cytosol)

60. 1-Deoxy-D-xylulose kinase (DXYLK), EC 2.7.1
   ATP + 1-deoxy-D-xylulose -> ADP + 1-deoxy-D-xylulose 5-phosphate + H+  (cytosol)
   Genes: k141_55_37

61. Erythrose 4-phosphate dehydrogenase (E4PD), EC 1.2.1.72
   D-Erythrose 4-phosphate + H2O + NAD+ <-> 4-Phospho-D-erythronate + 2 H+ + NADH  (cytosol)
   Genes: k141_28_28

62. Erythronate 4-phosphate (4per) dehydrogenase (PERD), EC 1.1.1.290
   4-Phospho-D-erythronate + NAD+ <-> H+ + NADH + 2-Oxo-3-hydroxy-4-phosphobutanoate  (cytosol)
   Genes: k141_58_34

63. R01195 (FPRA)
   Reduced ferredoxin + H+ + NADP+ -> Oxidized ferredoxin + NADPH  (cytosol)
   Genes: k141_56_14

64. GDP diphosphokinase (GDPDPK), EC 2.7.6.5
   ATP + GDP -> AMP + H+ + Guanosine 3',5'-bis(diphosphate)  (cytosol)
   Genes: k141_15_20 or k141_15_54

65. Guanosine-3',5'-bis(diphosphate) 3'-diphosphatase (PPGPPDP), EC 3.1.7.2
   H2O + Guanosine 3',5'-bis(diphosphate) -> GDP + Diphosphate  (cytosol)
   Genes: k141_15_20 or k141_15_54

66. Glutathione oxidoreductase (GTHOr), EC 1.8.1.7
   Oxidized glutathione + H+ + NADPH <-> 2 Reduced glutathione + NADP+  (cytosol)
   Genes: k141_23_85

67. Glutathione hydralase (periplasmic) (GTHRDHpp), EC 3.4.19.13
   Reduced glutathione + H2O -> Cys Gly + L-Glutamate  (periplasm)

68. GTP cyclohydrolase I (GTPCI), EC 3.5.4.16
   GTP + H2O -> 2-Amino-4-hydroxy-6-(erythro-1,2,3-trihydroxypropyl)dihydropteridine triphosphate + Formate + H+  (cytosol)
   Genes: k141_55_2

69. Dihydroneopterin triphosphate pyrophosphatase (DNTPPA), EC 3.6.1.67
   2-Amino-4-hydroxy-6-(erythro-1,2,3-trihydroxypropyl)dihydropteridine triphosphate + H2O -> Dihydroneopterin monophosphate + H+ + Diphosphate  (cytosol)
   Genes: k141_18_11 or k141_64_160 or k141_65_12

70. Dihydroneopterin monophosphate dephosphorylase (DNMPPA), EC 3.6.1.-
   Dihydroneopterin monophosphate + H2O -> Dihydroneopterin + Phosphate  (cytosol)
   Genes: k141_18_11 or k141_64_160 or k141_65_12

71. Dihydroneopterin aldolase reversible (DHNPA2r), EC 4.1.2.25
   Dihydroneopterin <-> 6-hydroxymethyl dihydropterin + Glycolaldehyde  (cytosol)
   Genes: k141_55_4

72. 6-hydroxymethyl-dihydropterin pyrophosphokinase (HPPK2), EC 2.7.6.3
   6-hydroxymethyl dihydropterin + ATP -> 6-hydroxymethyl-dihydropterin pyrophosphate + AMP + H+  (cytosol)
   Genes: k141_55_4

73. GTP diphosphokinase (GTPDPK), EC 2.7.6.5
   ATP + GTP -> AMP + Guanosine 3'-diphosphate 5'-triphosphate + H+  (cytosol)
   Genes: k141_15_20 or k141_15_54

74. Guanosine 3'-diphosphate 5'-triphosphate 3'-diphosphatase (GDPTPDP), EC 3.1.7.2
   Guanosine 3'-diphosphate 5'-triphosphate + H2O -> GTP + Diphosphate  (cytosol)
   Genes: k141_15_20

75. Guanosine-5'-triphosphate,3'-diphosphate diphosphatase (GTPDPDP), EC 3.6.1.11, 3.6.1.40
   Guanosine 3'-diphosphate 5'-triphosphate + H2O -> H+ + Phosphate + Guanosine 3',5'-bis(diphosphate)  (cytosol)
   Genes: k141_24_19 or k141_64_24

76. Hydroxyethylthiazole kinase (HETZK), EC 2.7.1.50
   4-Methyl-5-(2-hydroxyethyl)-thiazole + ATP -> 4-Methyl-5-(2-phosphoethyl)-thiazole + ADP + H+  (cytosol)
   Genes: k141_44_15

77. Hydroxymethylpyrimidine kinase (ATP) (HMPK1), EC 2.7.1.49
   4-Amino-5-hydroxymethyl-2-methylpyrimidine + ATP -> 4-Amino-2-methyl-5-phosphomethylpyrimidine + ADP + H+  (cytosol)
   Genes: k141_44_18

78. Isochorismate synthase (ICHORS), EC 5.4.4.2
   Chorismate <-> Isochorismate  (cytosol)

79. Lipoyl-adenylate protein ligase (LIPAMPL)
   Lipoyl-AMP -> AMP + Lipoate (protein bound)  (cytosol)
   Genes: k141_26_24

80. L threonine kinase (LTHRK), EC 2.7.1.177
   ATP + L-Threonine -> ADP + H+ + L-Threonine O-3-phosphate  (cytosol)
   Genes: k141_30_19 or k141_44_155

81. NAD diphosphatase (NADDP), EC 3.6.1.22, 3.6.1.9
   H2O + NAD+ -> AMP + 2 H+ + NMN  (cytosol)
   Genes: k141_26_19 or k141_44_79

82. Nicotinamide-nucleotide adenylyltransferase (NMNAT), EC 2.7.7.1, 2.7.7.18
   ATP + H+ + NMN -> NAD+ + Diphosphate  (cytosol)
   Genes: k141_64_34

83. NAD kinase (NADK), EC 2.7.1.23
   ATP + NAD+ -> ADP + H+ + NADP+  (cytosol)
   Genes: k141_64_49

84. NAD nucleosidase (NADN), EC 3.2.2.5, 3.2.2.6, 3.5.1.-
   H2O + NAD+ -> ADPribose + H+ + Nicotinamide  (cytosol)

85. NAD synthase (nh3) (NADS1), EC 6.3.1.5, 6.3.5.1
   ATP + Deamino-NAD+ + Ammonium -> AMP + H+ + NAD+ + Diphosphate  (cytosol)
   Genes: k141_36_12

86. Nicotinic acid mononucleotide pyrophosphorylase (NAMNPP), EC 6.3.4.21
   ATP + H2O + Nicotinate + 5-Phospho-alpha-D-ribose 1-diphosphate -> ADP + Nicotinate D-ribonucleotide + Phosphate + Diphosphate  (cytosol)
   Genes: k141_65_142

87. PDBL_3
   Dihydroxyacetone phosphate + L-Glutamine + D-Ribulose 5-phosphate -> L-Glutamate + 3 H2O + H+ + Phosphate + Pyridoxal 5'-phosphate  (cytosol)
   Genes: k141_64_151 and k141_64_152

88. PDBL_4
   Dihydroxyacetone phosphate + L-Glutamine + Alpha-D-Ribose 5-phosphate -> L-Glutamate + 3 H2O + H+ + Phosphate + Pyridoxal 5'-phosphate  (cytosol)
   Genes: k141_64_151 and k141_64_152

89. Phosphopantothenoylcysteine decarboxylase (PPCDC), EC 4.1.1.36
   N-((R)-4-Phosphopantothenoyl)-L-cysteine + H+ -> CO2 + Pantetheine 4'-phosphate  (cytosol)

90. Pantetheine-phosphate adenylyltransferase (PTPATi), EC 2.7.7.3
   ATP + H+ + Pantetheine 4'-phosphate -> Dephospho-CoA + Diphosphate  (cytosol)
   Genes: k141_65_137

91. Dephospho-CoA kinase (DPCOAK), EC 2.7.1.24
   ATP + Dephospho-CoA -> ADP + CoA + H+  (cytosol)
   Genes: k141_3_21

92. Pyridoxine kinase (PYDXNK), EC 2.7.1.35
   ATP + Pyridoxine -> ADP + H+ + Pyridoxine 5'-phosphate  (cytosol)
   Genes: k141_36_32

93. Pyridoxine 5'-phosphate oxidase (anaerboic (PDX5PO2)
   NAD+ + Pyridoxine 5'-phosphate -> H+ + NADH + Pyridoxal 5'-phosphate  (cytosol)

94. O-succinylbenzoate-CoA synthase (SUCBZS), EC 4.2.1.113
   2-Succinyl-6-hydroxy-2,4-cyclohexadiene-1-carboxylate -> H2O + O-Succinylbenzoate  (cytosol)

95. O-succinylbenzoate-CoA ligase (SUCBZL), EC 6.2.1.26
   ATP + CoA + O-Succinylbenzoate -> AMP + Diphosphate + O-Succinylbenzoyl-CoA  (cytosol)
   Genes: k141_53_46

96. Naphthoate synthase (NPHS), EC 4.1.3.36
   O-Succinylbenzoyl-CoA -> CoA + 1,4-Dihydroxy-2-naphthoate  (cytosol)

97. Tyrosine lyase (TYRL), EC 4.1.99.19
   S-Adenosyl-L-methionine + NADPH + L-Tyrosine -> P-Cresol + 5'-Deoxyadenosine + Dehydroglycine + H+ + L-Methionine + NADP+  (cytosol)
   Genes: k141_64_62

98. 3-methyl-2-oxobutanoate hydroxymethyltransferase (MOHMT), EC 2.1.2.11
   3-Methyl-2-oxobutanoate + H2O + 5,10-Methylenetetrahydrofolate -> 2-Dehydropantoate + 5,6,7,8-Tetrahydrofolate  (cytosol)

99. 2-dehydropantoate 2-reductase (DPR), EC 1.1.1.169
   2-Dehydropantoate + H+ + NADPH -> NADP+ + (R)-Pantoate  (cytosol)
   Genes: k141_40_10 or k141_40_9

100. Pantothenate synthase (PANTS), EC 6.3.2.1
   Beta-Alanine + ATP + (R)-Pantoate -> AMP + H+ + (R)-Pantothenate + Diphosphate  (cytosol)
   Genes: k141_12_22

101. Pantothenate kinase (PNTK), EC 2.7.1.33
   ATP + (R)-Pantothenate -> D-4'-Phosphopantothenate + ADP + H+  (cytosol)
   Genes: k141_64_169

102. 4-Hydroxy-L-threonine kinase (4HTHRK), EC 2.7.1
   4-Hydroxy-L-threonine + ATP -> ADP + H+ + O-Phospho-4-hydroxy-L-threonine  (cytosol)

103. 4-Hydroxy-L-threonine synthase (4HTHRS), EC 4.2.3.1
   H2O + O-Phospho-4-hydroxy-L-threonine -> 4-Hydroxy-L-threonine + Phosphate  (cytosol)
   Genes: k141_64_38

Genes: k141_64_38, k141_65_109, k141_30_20, k141_8_15, k141_64_37, k141_44_16, k141_19_6, k141_28_41, k141_66_17, k141_53_57, k141_23_122, k141_23_123, k141_55_3, k141_28_18, k141_23_111, k141_55_4, k141_15_34, k141_28_26, k141_3_22, k141_18_11, k141_64_160, k141_65_12, k141_3_21, k141_40_10, k141_40_9, k141_44_33, k141_64_139, k141_55_37, k141_28_28, k141_23_78, k141_56_14, k141_49_27, k141_15_20, k141_15_54, k141_40_71, k141_44_29, k141_23_85, k141_55_2, k141_24_19, k141_64_24, k141_44_15, k141_44_18, k141_26_24, k141_30_19, k141_44_155, k141_44_32, k141_64_2, k141_65_103, k141_26_19, k141_44_79, k141_64_49, k141_36_12, k141_65_142, k141_64_34, k141_28_42, k141_40_103, k141_12_22, k141_64_151, k141_64_152, k141_58_34, k141_36_32, k141_64_169, k141_65_137, k141_28_40, k141_53_46, k141_65_144, k141_28_43, k141_64_61, k141_64_62